Lactobacillus ruminis ATCC 25644 (Tjmoutinho/Lactobacillus): Citrate cycle (TCA cycle)
Organism: Ligilactobacillus ruminis ATCC 25644
5 reactions and 3 genes.
The model file names no subsystems; reactions are grouped by the subsystem or pathway that their identifiers have in BiGG, VMH, KEGG or MetaCyc, so a group may be only a fragment of its pathway.

- NADP + Isocitrate <=> NADPH + H+ + Oxalosuccinate in the cytosol. Isocitrate:NADP+ oxidoreductase (decarboxylating) (EC 1.1.1.42), encoded by 525362_._3_._peg_._1684.
- H+ + Oxalosuccinate => CO2 + 2-Oxoglutarate in the cytosol. oxalosuccinate carboxy-lyase (2-oxoglutarate-forming) (EC 1.1.1.42, 4.1.1.-), encoded by 525362_._3_._peg_._1684.
- Isocitrate <=> H2O + cis-Aconitate in the cytosol. isocitrate hydro-lyase (cis-aconitate-forming) (EC 4.2.1.3), encoded by 525362_._3_._peg_._1681.
- Citrate <=> H2O + cis-Aconitate in the cytosol. citrate hydro-lyase (cis-aconitate-forming) (EC 4.2.1.3, 4.2.1.4), encoded by 525362_._3_._peg_._1681.
- H2O + Acetyl-CoA + Oxaloacetate => CoA + H+ + Citrate in the cytosol. acetyl-CoA:oxaloacetate C-acetyltransferase (thioester-hydrolysing) (EC 2.3.3.1, 2.3.3.16, 2.3.3.3), encoded by 525362_._3_._peg_._1682.